Lactobacillus paracasei NRIC 0644 (Tjmoutinho/Lactobacillus): Alanine, aspartate and glutamate metabolism
Organism: Lacticaseibacillus paracasei NRIC 0644
13 reactions and 21 genes.
The model file names no subsystems; reactions are grouped by the subsystem or pathway that their identifiers have in BiGG, VMH, KEGG or MetaCyc, so a group may be only a fragment of its pathway.

1. Succinate-semialdehyde:NADP+ oxidoreductase (rxn00509_c), EC 1.2.1.16, 1.2.1.79
   H2O + NADP + 4-Oxobutanoate -> NADPH + Succinate + 2 H+  (cytosol)
   Genes: 1435038_._3_._peg_._4122

2. N-Acetyl-L-aspartate amidohydrolase (rxn00345_c), EC 3.5.1.15
   H2O + N-Acetyl-L-aspartate <-> Acetate + L-Aspartate  (cytosol)
   Genes: 1435038_._3_._peg_._3318

3. L-Aspartate:2-oxoglutarate aminotransferase (rxn00260_c), EC 2.6.1.1
   2-Oxoglutarate + L-Aspartate <-> L-Glutamate + Oxaloacetate  (cytosol)
   Genes: 1435038_._3_._peg_._2527 or 1435038_._3_._peg_._3952

4. L-Glutamate:ammonia ligase (ADP-forming) (rxn00187_c), EC 6.3.1.2
   ATP + NH3 + L-Glutamate -> ADP + Phosphate + L-Glutamine + H+  (cytosol)
   Genes: 1435038_._3_._peg_._1588 or 1435038_._3_._peg_._527

5. L-Glutamate:NADP+ oxidoreductase (transaminating) (rxn00085_c), EC 1.4.1.13
   NADP + 2 L-Glutamate <-> NADPH + 2-Oxoglutarate + L-Glutamine + H+  (cytosol)
   Genes: 1435038_._3_._peg_._2040 and 1435038_._3_._peg_._2041

6. L-Glutamate:NADP+ oxidoreductase (deaminating) (rxn00184_c), EC 1.4.1.3, 1.4.1.4
   H2O + NADP + L-Glutamate <-> NADPH + NH3 + 2-Oxoglutarate + H+  (cytosol)
   Genes: 1435038_._3_._peg_._1160

7. L-Citrulline:L-aspartate ligase (AMP-forming) (rxn01434_c), EC 6.3.4.5
   ATP + L-Aspartate + Citrulline <-> PPi + AMP + 2 H+ + L-Argininosuccinate  (cytosol)
   Genes: 1435038_._3_._peg_._3290

8. 2-(Nomega-L-arginino)succinate arginine-lyase (fumarate-forming) (rxn00802_c), EC 4.3.2.1
   L-Argininosuccinate <-> L-Arginine + Fumarate  (cytosol)
   Genes: 1435038_._3_._peg_._3199 or 1435038_._3_._peg_._3291

9. L-Aspartate ammonia-lyase (rxn00347_c), EC 3.5.1.38, 4.3.1.1
   L-Aspartate <-> NH3 + Fumarate  (cytosol)
   Genes: 1435038_._3_._peg_._174 or 1435038_._3_._peg_._3246 or 1435038_._3_._peg_._583

10. Succinate-semialdehyde:NAD+ oxidoreductase (rxn00508_c), EC 1.2.1.16, 1.2.1.24
   H2O + NAD + 4-Oxobutanoate -> NADH + Succinate + 2 H+  (cytosol)
   Genes: 1435038_._3_._peg_._4122

11. Carbon-dioxide:ammonia ligase (ADP-forming,carbamate-phosphorylating) (rxn00113_c), EC 6.3.4.16, 6.3.4.16-
   H2O + 2 ATP + CO2 + NH3 <-> 2 ADP + Phosphate + 3 H+ + Carbamoylphosphate  (cytosol)
   Genes: 1435038_._3_._peg_._2056 or 1435038_._3_._peg_._538 or 1435038_._3_._peg_._539

12. L-Alanine:NAD+ oxidoreductase (deaminating) (rxn00278_c), EC 1.4.1.1
   H2O + NAD + L-Alanine <-> NADH + NH3 + Pyruvate + H+  (cytosol)
   Genes: 1435038_._3_._peg_._3673 or 1435038_._3_._peg_._3742

13. L-Asparagine amidohydrolase (rxn00342_c), EC 3.5.1.1, 3.5.1.38
   H2O + L-Asparagine -> NH3 + L-Aspartate  (cytosol)
   Genes: 1435038_._3_._peg_._3771